Histidine metabolism in Acinetobacter baumannii (strain AB0057)
Subsystem of Path2Models BMID000000141096, a genome-scale metabolic model of Acinetobacter baumannii (strain AB0057). It holds 22 reactions and 32 genes.
The model assigns no subsystems; reactions are grouped by the KEGG pathway of their KEGG reaction, so a group may be only a fragment of its pathway. Arrows are two-way because the pipeline did not curate directions.

reaction | equation | compartment | EC | gene rule | PMID
4-imidazolone-5-propanoate amidohydrolase | H(+) + H2O + 4-Imidazolone-5-propanoate <-> H(+) + N-formimidoyl-L-glutamate(1-) | intracellular | 3.5.2.7 | AB57_3857 or MetaCyc_GHQY_3846_MONOMER | -
N-Formimino-L-glutamate formiminohydrolase | H2O + N-formimidoyl-L-glutamate(1-) <-> formamide + L-glutamate | intracellular | 3.5.3.8 | AB57_3856 or MetaCyc_GHQY_3845_MONOMER | -
5-Amino-2-oxopentanoate:2-oxoglutarate aminotransferase | 3-(imidazol-4-yl)-2-oxopropyl phosphate(2-) + L-glutamate <-> L-histidinol phosphate(1-) + 2-oxoglutarate | intracellular | 2.6.1.9 | AB57_0737 or MetaCyc_GHQY_749_MONOMER | -
R00270 | H(+) + H2O + 4-oxoglutaramate <-> H(+) + NH4(+) + 2-oxoglutarate | intracellular | - | - | -
L-histidine ammonia-lyase (urocanate-forming) | NH4(+) + trans-urocanate <-> L-histidine zwitterion | intracellular | 4.3.1.3 | AB57_3859 or MetaCyc_GHQY_3848_MONOMER | -
L-histidine carboxy-lyase (histamine-forming) | H(+) + L-histidine zwitterion <-> CO(2) + histaminium | intracellular | 4.1.1.22, 4.1.1.28 | AB57_2808 or MetaCyc_GHQY_2799_MONOMER | -
S-adenosyl-L-methionine:L-histidine N-methyltransferase | H(+) + S-adenosyl-L-homocysteine + N(pros)-methyl-L-histidine <-> L-histidine zwitterion + S-adenosyl-L-methionine | intracellular | 2.1.1.- | AB57_1420 | -
L-histidinal:NAD+ oxidoreductase | H2O + L-histidinal + NAD(+) <-> 2 H(+) + NADH(2-) + L-histidine zwitterion | intracellular | 1.1.1.23 | - | -
Imidazole acetaldehyde:NAD+ oxidoreductase | 2 H(+) + NADH(2-) + imidazole-4-acetate <-> imidazole-4-acetaldehyde + H2O + NAD(+) | intracellular | 1.2.1.3 | AB57_1557 or AB57_2434 or MetaCyc_GHQY_1566_MONOMER or MetaCyc_GHQY_2831_MONOMER | -
L-Histidinol:NAD+ oxidoreductase | H(+) + NADH(2-) + L-histidinal <-> L-histidinol(1+) + NAD(+) | intracellular | 1.1.1.23 | - | -
L-Histidinol-phosphate phosphohydrolase | L-histidinol(1+) + phosphate <-> L-histidinol phosphate(1-) + H2O | intracellular | 3.1.3.15 | MetaCyc_GHQY_3676_MONOMER | -
N-Formimino-L-glutamate iminohydrolase | H2O + N-formimidoyl-L-glutamate(1-) <-> N-formyl-L-glutamate(2-) + NH4(+) | intracellular | 3.5.3.13 | MetaCyc_GHQY_33_MONOMER | -
N-Formyl-L-glutamate amidohydrolase | formate + L-glutamate <-> N-formyl-L-glutamate(2-) + H2O | intracellular | 3.5.1.68 | - | -
R04558 | H(+) + D-erythro-1-(imidazol-4-yl)glycerol 3-phosphate(2-) + 5-amino-1-(5-phospho-D-ribosyl)imidazole-4-carboxamide(2-) + L-glutamate <-> 5-[(5-phospho-1-deoxy-D-ribulos-1-ylimino)methylamino]-1-(5-phospho-D-ribosyl)imidazole-4-carboxamide + L-glutamine zwitterion | intracellular | 2.4.2.-, 4.1.3.- | AB57_3693 or AB57_3683 or MetaCyc_GHQY_3677_MONOMER or MetaCyc_GHQY_3686_MONOMER | -
N-(5'-Phospho-D-ribosylformimino)-5-amino-1- (5''-phospho-D-ribosyl)-4-imidazolecarboxamide ketol-isomerase | 1-(5-phospho-D-ribosyl)-5-[(5-phospho-D-ribosylamino)methylideneamino]imidazole-4-carboxamide(4-) <-> 5-[(5-phospho-1-deoxy-D-ribulos-1-ylimino)methylamino]-1-(5-phospho-D-ribosyl)imidazole-4-carboxamide | intracellular | 5.3.1.16 | AB57_3687 or MetaCyc_GHQY_3680_MONOMER | -
5-Formiminotetrahydrofolate:L-glutamate N-formiminotransferase | L-glutamate + 5-formimidoyltetrahydrofolate(2-) <-> N-formimidoyl-L-glutamate(1-) + (6S)-5,6,7,8-tetrahydrofolate | intracellular | 2.1.2.5, 4.3.1.4 | AB57_3856 | -
4,5-Dihydro-4-oxo-5-imidazolepropanoate hydro-lyase | H(+) + 4-Imidazolone-5-propanoate <-> H(+) + H2O + trans-urocanate | intracellular | 4.2.1.49 | AB57_3860 or MetaCyc_GHQY_3849_MONOMER | -
1-(5-phospho-D-ribosyl)-ATP:diphosphate phospho-alpha-D-ribosyl-transferase | ATP + 5-phosphoribosyl diphosphate <-> diphosphate(3-) + 1-(5-phospho-D-ribosyl)-ATP | intracellular | 2.4.2.17 | AB57_0733 or AB57_1314 or MetaCyc_GHQY_1324_MONOMER or MetaCyc_GHQY_747_MONOMER | -
Phosphoribosyl-ATP pyrophosphohydrolase | H(+) + diphosphate(3-) + 1-(5-phosphoribosyl)-5'-AMP <-> 1-(5-phospho-D-ribosyl)-ATP + H2O | intracellular | 3.6.1.31 | AB57_0425 or MetaCyc_GHQY_440_MONOMER | -
D-erythro-1-(Imidazol-4-yl)glycerol 3-phosphate hydro-lyase | 3-(imidazol-4-yl)-2-oxopropyl phosphate(2-) + H2O <-> D-erythro-1-(imidazol-4-yl)glycerol 3-phosphate(2-) | intracellular | 4.2.1.19 | AB57_3682 or MetaCyc_GHQY_3676_MONOMER | -
1-(5-phospho-D-ribosyl)-AMP 1,6-hydrolase | 1-(5-phospho-D-ribosyl)-5-[(5-phospho-D-ribosylamino)methylideneamino]imidazole-4-carboxamide(4-) <-> 1-(5-phosphoribosyl)-5'-AMP + H2O | intracellular | 3.5.4.19 | AB57_0425 or MetaCyc_GHQY_440_MONOMER | -
R04282 | H(+) + H2O + 4-Imidazolone-5-propanoate <-> H(+) + formyl-isoglutamine | intracellular | - | - | -

Genes: AB57_3856, MetaCyc_GHQY_3845_MONOMER, AB57_3857, MetaCyc_GHQY_3846_MONOMER, AB57_3860, MetaCyc_GHQY_3849_MONOMER, AB57_3859, MetaCyc_GHQY_3848_MONOMER, AB57_2808, MetaCyc_GHQY_2799_MONOMER, AB57_1557, AB57_2434, MetaCyc_GHQY_1566_MONOMER, MetaCyc_GHQY_2831_MONOMER, AB57_0733, AB57_1314, MetaCyc_GHQY_1324_MONOMER, MetaCyc_GHQY_747_MONOMER, AB57_0737, MetaCyc_GHQY_749_MONOMER, AB57_3682, MetaCyc_GHQY_3676_MONOMER, AB57_3687, MetaCyc_GHQY_3680_MONOMER, AB57_0425, MetaCyc_GHQY_440_MONOMER, AB57_3693, AB57_3683, MetaCyc_GHQY_3677_MONOMER, MetaCyc_GHQY_3686_MONOMER, AB57_1420, MetaCyc_GHQY_33_MONOMER